Cardiolipin Biosynthesis CL(16:1(9Z)/22:5(4Z,7Z,10Z,13Z,16Z)/18:1(9Z)/16:1(9Z)) (SMP0027815, PW028692)

Organism: Homo sapiens
Category: Metabolite Pathway / Metabolic

Summary:
Cardiolipin (CL) is an important component of the inner mitochondrial membrane where it constitutes about 20% of the total lipid composition. It is essential for the optimal function of numerous enzymes that are involved in mitochondrial energy metabolism. (Wikipedia) Cardiolipin biosynthesis occurs mainly in the mitochondria, but there also exists an alternative synthesis route for CDP-diacylglycerol that takes place in the endoplasmic reticulum. This second route may supplement this pathway. All membrane-localized enzymes are coloured dark green in the image. First, dihydroxyacetone phosphate (or glycerone phosphate) from glycolysis is used by the cytosolic enzyme glycerol-3-phosphate dehydrogenase [NAD(+)] to synthesize sn-glycerol 3-phosphate. Second, the mitochondrial outer membrane enzyme glycerol-3-phosphate acyltransferase esterifies an acyl-group to the sn-1 position of sn-glycerol 3-phosphate to form 1-acyl-sn-glycerol 3-phosphate (lysophosphatidic acid or LPA). Third, the enzyme 1-acyl-sn-glycerol-3-phosphate acyltransferase converts LPA into phosphatidic acid (PA or 1,2-diacyl-sn-glycerol 3-phosphate) by esterifying an acyl-group to the sn-2 position of the glycerol backbone. PA is then transferred to the inner mitochondrial membrane to continue cardiolipin synthesis. Fourth, magnesium-dependent phosphatidate cytidylyltransferase catalyzes the conversion of PA into CDP-diacylglycerol. Fifth, CDP-diacylglycerol--glycerol-3-phosphate 3-phosphatidyltransferase synthesizes phosphatidylglycerophosphate (PGP). Sixth, phosphatidylglycerophosphatase and protein-tyrosine phosphatase dephosphorylates PGP to form phosphatidylglycerol (PG). Last, cardiolipin synthase catalyzes the synthesis of cardiolipin by transferring a phosphatidyl group from a second CDP-diacylglycerol to PG. It requires a divalent metal cation cofactor.

Reactions:
1. NADH + Dihydroxyacetone phosphate + Hydrogen Ion => NAD + Glycerol 3-phosphate; catalyst: Glycerol-3-phosphate dehydrogenase [NAD(+)], cytoplasmic (GPD1)
2. Palmitoleyl-CoA + Glycerol 3-phosphate => Coenzyme A + LPA(16:1(9Z)/0:0); catalyst: Glycerol-3-phosphate acyltransferase 1, mitochondrial (GPAM)
3. Osbondoyl-CoA + LPA(16:1(9Z)/0:0) => PA(16:1(9Z)/22:5(4Z,7Z,10Z,13Z,16Z)) + Coenzyme A; catalyst: 1-acyl-sn-glycerol-3-phosphate acyltransferase epsilon (AGPAT5)
4. PA(16:1(9Z)/22:5(4Z,7Z,10Z,13Z,16Z)) + Cytidine triphosphate => Pyrophosphate + CDP-DG(16:1(9Z)/22:5(4Z,7Z,10Z,13Z,16Z)); catalyst: Phosphatidate cytidylyltransferase 2 (CDS2); EC 2.7.7.41
5. Glycerol 3-phosphate + CDP-DG(16:1(9Z)/22:5(4Z,7Z,10Z,13Z,16Z)) => Cytidine monophosphate + PGP(16:1(9Z)/22:5(4Z,7Z,10Z,13Z,16Z)); catalyst: CDP-diacylglycerol--glycerol-3-phosphate 3-phosphatidyltransferase, mitochondrial (PGS1); EC 2.7.8.5
6. PGP(16:1(9Z)/22:5(4Z,7Z,10Z,13Z,16Z)) + Water => PG(16:1(9Z)/22:5(4Z,7Z,10Z,13Z,16Z)) + Phosphate; catalyst: Phosphatidylglycerophosphatase and protein-tyrosine phosphatase 1 (PTPMT1)
7. CDP-DG(18:1(9Z)/16:1(9Z)) + PG(16:1(9Z)/22:5(4Z,7Z,10Z,13Z,16Z)) => CL(16:1(9Z)/22:5(4Z,7Z,10Z,13Z,16Z)/18:1(9Z)/16:1(9Z)) + Cytidine monophosphate; catalyst: Cardiolipin synthase (CRLS1)

Linked pathways:
Glycolysis via Dihydroxyacetone phosphate

Proteins:
Phosphatidate cytidylyltransferase 2 (CDS2, O95674); Cardiolipin synthase (CRLS1, Q9UJA2); CDP-diacylglycerol--glycerol-3-phosphate 3-phosphatidyltransferase, mitochondrial (PGS1, Q32NB8); Glycerol-3-phosphate acyltransferase 1, mitochondrial (GPAM, Q9HCL2); Glycerol-3-phosphate dehydrogenase [NAD(+)], cytoplasmic (GPD1, P21695); Phosphatidylglycerophosphatase and protein-tyrosine phosphatase 1 (PTPMT1, Q8WUK0); 1-acyl-sn-glycerol-3-phosphate acyltransferase epsilon (AGPAT5, Q9NUQ2)

Metabolites:
CDP-DG(16:1(9Z)/22:5(4Z,7Z,10Z,13Z,16Z)); CDP-DG(18:1(9Z)/16:1(9Z)); CL(16:1(9Z)/22:5(4Z,7Z,10Z,13Z,16Z)/18:1(9Z)/16:1(9Z)); Coenzyme A; Cytidine monophosphate; Cytidine triphosphate; Dihydroxyacetone phosphate; Glycerol 3-phosphate; Hydrogen Ion; LPA(16:1(9Z)/0:0); NAD; NADH; Osbondoyl-CoA; PA(16:1(9Z)/22:5(4Z,7Z,10Z,13Z,16Z)); PG(16:1(9Z)/22:5(4Z,7Z,10Z,13Z,16Z)); PGP(16:1(9Z)/22:5(4Z,7Z,10Z,13Z,16Z)); Palmitoleyl-CoA; Phosphate; Pyrophosphate; Water

References:
PMID 16678169, PMID 21173190, PMID 22409430, PMID 18238778, PMID 16460752, PMID 24549054, PMID 7772607, PMID 14702039, PMID 17974005